Cardiolipin Biosynthesis CL(8:0/17:0/18:0/25:0) (SMP0224019)

Organism: Homo sapiens
Category: Metabolite Pathway / Metabolic

Summary
Cardiolipin (CL) is an important component of the inner mitochondrial membrane where it constitutes about 20% of the total lipid composition. It is essential for the optimal function of numerous enzymes that are involved in mitochondrial energy metabolism (Wikipedia). Cardiolipin biosynthesis occurs mainly in the mitochondria, but there also exists an alternative synthesis route for CDP-diacylglycerol that takes place in the endoplasmic reticulum. This second route may supplement this pathway. All membrane-localized enzymes are coloured dark green in the image. First, dihydroxyacetone phosphate (or glycerone phosphate) from glycolysis is used by the cytosolic enzyme glycerol-3-phosphate dehydrogenase [NAD(+)] to synthesize sn-glycerol 3-phosphate. Second, the mitochondrial outer membrane enzyme glycerol-3-phosphate acyltransferase esterifies an acyl-group to the sn-1 position of sn-glycerol 3-phosphate to form 1-acyl-sn-glycerol 3-phosphate (lysophosphatidic acid or LPA). Third, the enzyme 1-acyl-sn-glycerol-3-phosphate acyltransferase converts LPA into phosphatidic acid (PA or 1,2-diacyl-sn-glycerol 3-phosphate) by esterifying an acyl-group to the sn-2 position of the glycerol backbone. PA is then transferred to the inner mitochondrial membrane to continue cardiolipin synthesis. Fourth, magnesium-dependent phosphatidate cytidylyltransferase catalyzes the conversion of PA into CDP-diacylglycerol. Fifth, CDP-diacylglycerol--glycerol-3-phosphate 3-phosphatidyltransferase synthesizes phosphatidylglycerophosphate (PGP). Sixth, phosphatidylglycerophosphatase and protein-tyrosine phosphatase dephosphorylates PGP to form phosphatidylglycerol (PG). Last, cardiolipin synthase catalyzes the synthesis of cardiolipin by transferring a phosphatidyl group from a second CDP-diacylglycerol to PG. It requires a divalent metal cation cofactor.

Reactions among these elements
1. Dihydroxyacetone phosphate + NADH => Glycerol 3-phosphate + NAD; enzyme: Glycerol-3-phosphate dehydrogenase [NAD(+)], cytoplasmic (GPD1)
2. Octanoyl-CoA + Glycerol 3-phosphate => Coenzyme A + LysoPA(8:0/0:0); enzyme: Glycerol-3-phosphate acyltransferase (GPAM)
3. LysoPA(8:0/0:0) + Heptadecanoyl-CoA => Coenzyme A + PA(8:0/17:0); enzyme: 1-Acyl-sn-glycerol-3-phosphate acyltransferase epsilon

Proteins
Glycerol-3-phosphate dehydrogenase [NAD(+)], cytoplasmic (GPD1, P21695); 1-Acyl-sn-glycerol-3-phosphate acyltransferase epsilon (AGPAT5, Q9NUQ2); Phosphatidate cytidylyltransferase 2 (CDS2, O95674); CDP-diacylglycerol--glycerol-3-phosphate 3-phosphatidyltransferase, mitochondrial (PGS1, Q32NB8); Phosphatidylglycerophosphatase and protein-tyrosine phosphatase 1 (PTPMT1, Q8WUK0); Cardiolipin synthase (CRLS1, Q9UJA2); Glycerol-3-phosphate acyltransferase

Genes in the diagram
GPAM

Metabolites
CDP-DG(18:0/25:0); Coenzyme A; Cytidine monophosphate; Cytidine triphosphate; Dihydroxyacetone phosphate; Glycerol 3-phosphate; Heptadecanoyl-CoA; Hydrogen Ion; LysoPA(8:0/0:0); NAD; NADH; Octanoyl-CoA; PA(8:0/17:0); PG(16:0/16:0); Phosphate; Pyrophosphate; Water

References
PMID 16678169, PMID 21173190, PMID 22409430, PMID 16460752, PMID 24549054, PMID 7772607, PMID 14702039, PMID 17974005